Cardiolipin synthase (CRLS1, UniProt Q9UJA2) (part 23 of 108)

Organism: Homo sapiens

Reactions catalysed:
PG(22:6(4Z,7Z,10Z,13Z,16Z,19Z)/18:1(9Z)) + CDP-DG(22:6(4Z,7Z,10Z,13Z,16Z,19Z)/20:4(5Z,8Z,11Z,14Z)) => CL(22:6(4Z,7Z,10Z,13Z,16Z,19Z)/18:1(9Z)/22:6(4Z,7Z,10Z,13Z,16Z,19Z)/20:4(5Z,8Z,11Z,14Z)) + Cytidine monophosphate
PG(22:6(4Z,7Z,10Z,13Z,16Z,19Z)/18:1(9Z)) + CDP-DG(22:6(4Z,7Z,10Z,13Z,16Z,19Z)/22:5(4Z,7Z,10Z,13Z,16Z)) => CL(22:6(4Z,7Z,10Z,13Z,16Z,19Z)/18:1(9Z)/22:6(4Z,7Z,10Z,13Z,16Z,19Z)/22:5(4Z,7Z,10Z,13Z,16Z)) + Cytidine monophosphate
PG(22:6(4Z,7Z,10Z,13Z,16Z,19Z)/18:1(9Z)) + CDP-DG(22:6(4Z,7Z,10Z,13Z,16Z,19Z)/22:5(7Z,10Z,13Z,16Z,19Z)) => CL(22:6(4Z,7Z,10Z,13Z,16Z,19Z)/18:1(9Z)/22:6(4Z,7Z,10Z,13Z,16Z,19Z)/22:5(7Z,10Z,13Z,16Z,19Z)) + Cytidine monophosphate
PG(22:6(4Z,7Z,10Z,13Z,16Z,19Z)/18:1(9Z)) + CDP-DG(22:6(4Z,7Z,10Z,13Z,16Z,19Z)/22:6(4Z,7Z,10Z,13Z,16Z,19Z)) => CL(22:6(4Z,7Z,10Z,13Z,16Z,19Z)/18:1(9Z)/22:6(4Z,7Z,10Z,13Z,16Z,19Z)/22:6(4Z,7Z,10Z,13Z,16Z,19Z)) + Cytidine monophosphate
PG(22:6(4Z,7Z,10Z,13Z,16Z,19Z)/18:2(9Z,12Z)) + CDP-DG(18:1(11Z)/16:1(9Z)) => CL(22:6(4Z,7Z,10Z,13Z,16Z,19Z)/18:2(9Z,12Z)/18:1(11Z)/16:1(9Z)) + Cytidine monophosphate
PG(22:6(4Z,7Z,10Z,13Z,16Z,19Z)/18:2(9Z,12Z)) + CDP-DG(18:1(11Z)/18:1(11Z)) => CL(22:6(4Z,7Z,10Z,13Z,16Z,19Z)/18:2(9Z,12Z)/18:1(11Z)/18:1(11Z)) + Cytidine monophosphate
PG(22:6(4Z,7Z,10Z,13Z,16Z,19Z)/18:2(9Z,12Z)) + CDP-DG(18:1(11Z)/18:1(9Z)) => CL(22:6(4Z,7Z,10Z,13Z,16Z,19Z)/18:2(9Z,12Z)/18:1(11Z)/18:1(9Z)) + Cytidine monophosphate
PG(22:6(4Z,7Z,10Z,13Z,16Z,19Z)/18:2(9Z,12Z)) + CDP-DG(18:1(9Z)/16:1(9Z)) => CL(22:6(4Z,7Z,10Z,13Z,16Z,19Z)/18:2(9Z,12Z)/18:1(9Z)/16:1(9Z)) + Cytidine monophosphate
PG(22:6(4Z,7Z,10Z,13Z,16Z,19Z)/18:2(9Z,12Z)) + CDP-DG(18:1(9Z)/18:1(11Z)) => CL(22:6(4Z,7Z,10Z,13Z,16Z,19Z)/18:2(9Z,12Z)/18:1(9Z)/18:1(11Z)) + Cytidine monophosphate
PG(22:6(4Z,7Z,10Z,13Z,16Z,19Z)/18:2(9Z,12Z)) + CDP-DG(18:1(9Z)/18:1(9Z)) => CL(22:6(4Z,7Z,10Z,13Z,16Z,19Z)/18:2(9Z,12Z)/18:1(9Z)/18:1(9Z)) + Cytidine monophosphate
PG(22:6(4Z,7Z,10Z,13Z,16Z,19Z)/18:2(9Z,12Z)) + CDP-DG(18:2(9Z,12Z)/16:1(9Z)) => CL(22:6(4Z,7Z,10Z,13Z,16Z,19Z)/18:2(9Z,12Z)/18:2(9Z,12Z)/16:1(9Z)) + Cytidine monophosphate
PG(22:6(4Z,7Z,10Z,13Z,16Z,19Z)/18:2(9Z,12Z)) + CDP-DG(18:2(9Z,12Z)/18:1(11Z)) => CL(22:6(4Z,7Z,10Z,13Z,16Z,19Z)/18:2(9Z,12Z)/18:2(9Z,12Z)/18:1(11Z)) + Cytidine monophosphate
PG(22:6(4Z,7Z,10Z,13Z,16Z,19Z)/18:2(9Z,12Z)) + CDP-DG(18:2(9Z,12Z)/18:1(9Z)) => CL(22:6(4Z,7Z,10Z,13Z,16Z,19Z)/18:2(9Z,12Z)/18:2(9Z,12Z)/18:1(9Z)) + Cytidine monophosphate
PG(22:6(4Z,7Z,10Z,13Z,16Z,19Z)/18:2(9Z,12Z)) + CDP-DG(18:2(9Z,12Z)/18:2(9Z,12Z)) => CL(22:6(4Z,7Z,10Z,13Z,16Z,19Z)/18:2(9Z,12Z)/18:2(9Z,12Z)/18:2(9Z,12Z)) + Cytidine monophosphate
PG(22:6(4Z,7Z,10Z,13Z,16Z,19Z)/18:2(9Z,12Z)) + CDP-DG(22:6(4Z,7Z,10Z,13Z,16Z,19Z)/18:2(9Z,12Z)) => CL(22:6(4Z,7Z,10Z,13Z,16Z,19Z)/18:2(9Z,12Z)/22:6(4Z,7Z,10Z,13Z,16Z,19Z)/18:2(9Z,12Z)) + Cytidine monophosphate
PG(22:6(4Z,7Z,10Z,13Z,16Z,19Z)/18:2(9Z,12Z)) + CDP-DG(22:6(4Z,7Z,10Z,13Z,16Z,19Z)/20:4(5Z,8Z,11Z,14Z)) => CL(22:6(4Z,7Z,10Z,13Z,16Z,19Z)/18:2(9Z,12Z)/22:6(4Z,7Z,10Z,13Z,16Z,19Z)/20:4(5Z,8Z,11Z,14Z)) + Cytidine monophosphate
PG(22:6(4Z,7Z,10Z,13Z,16Z,19Z)/18:2(9Z,12Z)) + CDP-DG(22:6(4Z,7Z,10Z,13Z,16Z,19Z)/22:5(4Z,7Z,10Z,13Z,16Z)) => CL(22:6(4Z,7Z,10Z,13Z,16Z,19Z)/18:2(9Z,12Z)/22:6(4Z,7Z,10Z,13Z,16Z,19Z)/22:5(4Z,7Z,10Z,13Z,16Z)) + Cytidine monophosphate
PG(22:6(4Z,7Z,10Z,13Z,16Z,19Z)/18:2(9Z,12Z)) + CDP-DG(22:6(4Z,7Z,10Z,13Z,16Z,19Z)/22:5(7Z,10Z,13Z,16Z,19Z)) => CL(22:6(4Z,7Z,10Z,13Z,16Z,19Z)/18:2(9Z,12Z)/22:6(4Z,7Z,10Z,13Z,16Z,19Z)/22:5(7Z,10Z,13Z,16Z,19Z)) + Cytidine monophosphate
PG(22:6(4Z,7Z,10Z,13Z,16Z,19Z)/18:2(9Z,12Z)) + CDP-DG(22:6(4Z,7Z,10Z,13Z,16Z,19Z)/22:6(4Z,7Z,10Z,13Z,16Z,19Z)) => CL(22:6(4Z,7Z,10Z,13Z,16Z,19Z)/18:2(9Z,12Z)/22:6(4Z,7Z,10Z,13Z,16Z,19Z)/22:6(4Z,7Z,10Z,13Z,16Z,19Z)) + Cytidine monophosphate
PG(22:6(4Z,7Z,10Z,13Z,16Z,19Z)/20:2(11Z,14Z)) + CDP-DG(18:2(9Z,12Z)/18:2(9Z,12Z)) => CL(22:6(4Z,7Z,10Z,13Z,16Z,19Z)/20:2(11Z,14Z)/18:2(9Z,12Z)/18:2(9Z,12Z)) + Cytidine monophosphate
PG(22:6(4Z,7Z,10Z,13Z,16Z,19Z)/20:3(5Z,8Z,11Z)) + CDP-DG(18:2(9Z,12Z)/18:1(11Z)) => CL(22:6(4Z,7Z,10Z,13Z,16Z,19Z)/20:3(5Z,8Z,11Z)/18:2(9Z,12Z)/18:1(11Z)) + Cytidine monophosphate
PG(22:6(4Z,7Z,10Z,13Z,16Z,19Z)/20:3(5Z,8Z,11Z)) + CDP-DG(18:2(9Z,12Z)/18:1(9Z)) => CL(22:6(4Z,7Z,10Z,13Z,16Z,19Z)/20:3(5Z,8Z,11Z)/18:2(9Z,12Z)/18:1(9Z)) + Cytidine monophosphate
PG(22:6(4Z,7Z,10Z,13Z,16Z,19Z)/20:3(5Z,8Z,11Z)) + CDP-DG(18:2(9Z,12Z)/18:2(9Z,12Z)) => CL(22:6(4Z,7Z,10Z,13Z,16Z,19Z)/20:3(5Z,8Z,11Z)/18:2(9Z,12Z)/18:2(9Z,12Z)) + Cytidine monophosphate
PG(22:6(4Z,7Z,10Z,13Z,16Z,19Z)/20:3(8Z,11Z,14Z)) + CDP-DG(18:2(9Z,12Z)/18:1(11Z)) => CL(22:6(4Z,7Z,10Z,13Z,16Z,19Z)/20:3(8Z,11Z,14Z)/18:2(9Z,12Z)/18:1(11Z)) + Cytidine monophosphate
PG(22:6(4Z,7Z,10Z,13Z,16Z,19Z)/20:3(8Z,11Z,14Z)) + CDP-DG(18:2(9Z,12Z)/18:1(9Z)) => CL(22:6(4Z,7Z,10Z,13Z,16Z,19Z)/20:3(8Z,11Z,14Z)/18:2(9Z,12Z)/18:1(9Z)) + Cytidine monophosphate
PG(22:6(4Z,7Z,10Z,13Z,16Z,19Z)/20:3(8Z,11Z,14Z)) + CDP-DG(18:2(9Z,12Z)/18:2(9Z,12Z)) => CL(22:6(4Z,7Z,10Z,13Z,16Z,19Z)/20:3(8Z,11Z,14Z)/18:2(9Z,12Z)/18:2(9Z,12Z)) + Cytidine monophosphate
PG(22:6(4Z,7Z,10Z,13Z,16Z,19Z)/20:4(5Z,8Z,11Z,14Z)) + CDP-DG(18:3(6Z,9Z,12Z)/18:2(9Z,12Z)) => CL(22:6(4Z,7Z,10Z,13Z,16Z,19Z)/20:4(5Z,8Z,11Z,14Z)/18:3(6Z,9Z,12Z)/18:2(9Z,12Z)) + Cytidine monophosphate
PG(22:6(4Z,7Z,10Z,13Z,16Z,19Z)/20:4(5Z,8Z,11Z,14Z)) + CDP-DG(18:3(9Z,12Z,15Z)/18:2(9Z,12Z)) => CL(22:6(4Z,7Z,10Z,13Z,16Z,19Z)/20:4(5Z,8Z,11Z,14Z)/18:3(9Z,12Z,15Z)/18:2(9Z,12Z)) + Cytidine monophosphate
PG(22:6(4Z,7Z,10Z,13Z,16Z,19Z)/20:4(5Z,8Z,11Z,14Z)) + CDP-DG(22:6(4Z,7Z,10Z,13Z,16Z,19Z)/20:4(5Z,8Z,11Z,14Z)) => CL(22:6(4Z,7Z,10Z,13Z,16Z,19Z)/20:4(5Z,8Z,11Z,14Z)/22:6(4Z,7Z,10Z,13Z,16Z,19Z)/20:4(5Z,8Z,11Z,14Z)) + Cytidine monophosphate
PG(22:6(4Z,7Z,10Z,13Z,16Z,19Z)/20:4(5Z,8Z,11Z,14Z)) + CDP-DG(22:6(4Z,7Z,10Z,13Z,16Z,19Z)/22:5(4Z,7Z,10Z,13Z,16Z)) => CL(22:6(4Z,7Z,10Z,13Z,16Z,19Z)/20:4(5Z,8Z,11Z,14Z)/22:6(4Z,7Z,10Z,13Z,16Z,19Z)/22:5(4Z,7Z,10Z,13Z,16Z)) + Cytidine monophosphate
PG(22:6(4Z,7Z,10Z,13Z,16Z,19Z)/20:4(5Z,8Z,11Z,14Z)) + CDP-DG(22:6(4Z,7Z,10Z,13Z,16Z,19Z)/22:5(7Z,10Z,13Z,16Z,19Z)) => CL(22:6(4Z,7Z,10Z,13Z,16Z,19Z)/20:4(5Z,8Z,11Z,14Z)/22:6(4Z,7Z,10Z,13Z,16Z,19Z)/22:5(7Z,10Z,13Z,16Z,19Z)) + Cytidine monophosphate
PG(22:6(4Z,7Z,10Z,13Z,16Z,19Z)/20:4(5Z,8Z,11Z,14Z)) + CDP-DG(22:6(4Z,7Z,10Z,13Z,16Z,19Z)/22:6(4Z,7Z,10Z,13Z,16Z,19Z)) => CL(22:6(4Z,7Z,10Z,13Z,16Z,19Z)/20:4(5Z,8Z,11Z,14Z)/22:6(4Z,7Z,10Z,13Z,16Z,19Z)/22:6(4Z,7Z,10Z,13Z,16Z,19Z)) + Cytidine monophosphate
PG(22:6(4Z,7Z,10Z,13Z,16Z,19Z)/20:4(8Z,11Z,14Z,17Z)) + CDP-DG(18:3(6Z,9Z,12Z)/18:2(9Z,12Z)) => CL(22:6(4Z,7Z,10Z,13Z,16Z,19Z)/20:4(8Z,11Z,14Z,17Z)/18:3(6Z,9Z,12Z)/18:2(9Z,12Z)) + Cytidine monophosphate
PG(22:6(4Z,7Z,10Z,13Z,16Z,19Z)/20:4(8Z,11Z,14Z,17Z)) + CDP-DG(18:3(9Z,12Z,15Z)/18:2(9Z,12Z)) => CL(22:6(4Z,7Z,10Z,13Z,16Z,19Z)/20:4(8Z,11Z,14Z,17Z)/18:3(9Z,12Z,15Z)/18:2(9Z,12Z)) + Cytidine monophosphate
PG(22:6(4Z,7Z,10Z,13Z,16Z,19Z)/22:5(4Z,7Z,10Z,13Z,16Z)) + CDP-DG(22:6(4Z,7Z,10Z,13Z,16Z,19Z)/22:5(4Z,7Z,10Z,13Z,16Z)) => CL(22:6(4Z,7Z,10Z,13Z,16Z,19Z)/22:5(4Z,7Z,10Z,13Z,16Z)/22:6(4Z,7Z,10Z,13Z,16Z,19Z)/22:5(4Z,7Z,10Z,13Z,16Z)) + Cytidine monophosphate
PG(22:6(4Z,7Z,10Z,13Z,16Z,19Z)/22:5(4Z,7Z,10Z,13Z,16Z)) + CDP-DG(22:6(4Z,7Z,10Z,13Z,16Z,19Z)/22:5(7Z,10Z,13Z,16Z,19Z)) => CL(22:6(4Z,7Z,10Z,13Z,16Z,19Z)/22:5(4Z,7Z,10Z,13Z,16Z)/22:6(4Z,7Z,10Z,13Z,16Z,19Z)/22:5(7Z,10Z,13Z,16Z,19Z)) + Cytidine monophosphate
PG(22:6(4Z,7Z,10Z,13Z,16Z,19Z)/22:5(4Z,7Z,10Z,13Z,16Z)) + CDP-DG(22:6(4Z,7Z,10Z,13Z,16Z,19Z)/22:6(4Z,7Z,10Z,13Z,16Z,19Z)) => CL(22:6(4Z,7Z,10Z,13Z,16Z,19Z)/22:5(4Z,7Z,10Z,13Z,16Z)/22:6(4Z,7Z,10Z,13Z,16Z,19Z)/22:6(4Z,7Z,10Z,13Z,16Z,19Z)) + Cytidine monophosphate
PG(22:6(4Z,7Z,10Z,13Z,16Z,19Z)/22:5(7Z,10Z,13Z,16Z,19Z)) + CDP-DG(22:6(4Z,7Z,10Z,13Z,16Z,19Z)/22:5(7Z,10Z,13Z,16Z,19Z)) => CL(22:6(4Z,7Z,10Z,13Z,16Z,19Z)/22:5(7Z,10Z,13Z,16Z,19Z)/22:6(4Z,7Z,10Z,13Z,16Z,19Z)/22:5(7Z,10Z,13Z,16Z,19Z)) + Cytidine monophosphate
PG(22:6(4Z,7Z,10Z,13Z,16Z,19Z)/22:5(7Z,10Z,13Z,16Z,19Z)) + CDP-DG(22:6(4Z,7Z,10Z,13Z,16Z,19Z)/22:6(4Z,7Z,10Z,13Z,16Z,19Z)) => CL(22:6(4Z,7Z,10Z,13Z,16Z,19Z)/22:5(7Z,10Z,13Z,16Z,19Z)/22:6(4Z,7Z,10Z,13Z,16Z,19Z)/22:6(4Z,7Z,10Z,13Z,16Z,19Z)) + Cytidine monophosphate
PG(22:6(4Z,7Z,10Z,13Z,16Z,19Z)/22:6(4Z,7Z,10Z,13Z,16Z,19Z)) + CDP-DG(18:2(9Z,12Z)/18:2(9Z,12Z)) => CL(22:6(4Z,7Z,10Z,13Z,16Z,19Z)/22:6(4Z,7Z,10Z,13Z,16Z,19Z)/18:2(9Z,12Z)/18:2(9Z,12Z)) + Cytidine monophosphate
PG(22:6(4Z,7Z,10Z,13Z,16Z,19Z)/22:6(4Z,7Z,10Z,13Z,16Z,19Z)) + CDP-DG(22:6(4Z,7Z,10Z,13Z,16Z,19Z)/22:6(4Z,7Z,10Z,13Z,16Z,19Z)) => CL(22:6(4Z,7Z,10Z,13Z,16Z,19Z)/22:6(4Z,7Z,10Z,13Z,16Z,19Z)/22:6(4Z,7Z,10Z,13Z,16Z,19Z)/22:6(4Z,7Z,10Z,13Z,16Z,19Z)) + Cytidine monophosphate
PG(a-13:0/18:2(9Z,11Z)) + CDP-DG(18:2(9Z,11Z)/18:2(9Z,11Z)) => CL(a-13:0/18:2(9Z,11Z)/18:2(9Z,11Z)/18:2(9Z,11Z)) + Cytidine monophosphate
PG(a-13:0/18:2(9Z,11Z)) + CDP-DG(18:2(9Z,11Z)/a-13:0) => CL(a-13:0/18:2(9Z,11Z)/18:2(9Z,11Z)/a-13:0) + Cytidine monophosphate
PG(a-13:0/18:2(9Z,11Z)) + CDP-DG(18:2(9Z,11Z)/a-15:0) => CL(a-13:0/18:2(9Z,11Z)/18:2(9Z,11Z)/a-15:0) + Cytidine monophosphate
PG(a-13:0/18:2(9Z,11Z)) + CDP-DG(18:2(9Z,11Z)/a-17:0) => CL(a-13:0/18:2(9Z,11Z)/18:2(9Z,11Z)/a-17:0) + Cytidine monophosphate
PG(a-13:0/18:2(9Z,11Z)) + CDP-DG(18:2(9Z,11Z)/a-21:0) => CL(a-13:0/18:2(9Z,11Z)/18:2(9Z,11Z)/a-21:0) + Cytidine monophosphate
PG(a-13:0/18:2(9Z,11Z)) + CDP-DG(18:2(9Z,11Z)/a-25:0) => CL(a-13:0/18:2(9Z,11Z)/18:2(9Z,11Z)/a-25:0) + Cytidine monophosphate
PG(a-13:0/18:2(9Z,11Z)) + CDP-DG(18:2(9Z,11Z)/i-12:0) => CL(a-13:0/18:2(9Z,11Z)/18:2(9Z,11Z)/i-12:0) + Cytidine monophosphate
PG(a-13:0/18:2(9Z,11Z)) + CDP-DG(18:2(9Z,11Z)/i-13:0) => CL(a-13:0/18:2(9Z,11Z)/18:2(9Z,11Z)/i-13:0) + Cytidine monophosphate
PG(a-13:0/18:2(9Z,11Z)) + CDP-DG(18:2(9Z,11Z)/i-14:0) => CL(a-13:0/18:2(9Z,11Z)/18:2(9Z,11Z)/i-14:0) + Cytidine monophosphate
PG(a-13:0/18:2(9Z,11Z)) + CDP-DG(18:2(9Z,11Z)/i-15:0) => CL(a-13:0/18:2(9Z,11Z)/18:2(9Z,11Z)/i-15:0) + Cytidine monophosphate
PG(a-13:0/18:2(9Z,11Z)) + CDP-DG(18:2(9Z,11Z)/i-16:0) => CL(a-13:0/18:2(9Z,11Z)/18:2(9Z,11Z)/i-16:0) + Cytidine monophosphate
PG(a-13:0/18:2(9Z,11Z)) + CDP-DG(18:2(9Z,11Z)/i-17:0) => CL(a-13:0/18:2(9Z,11Z)/18:2(9Z,11Z)/i-17:0) + Cytidine monophosphate
PG(a-13:0/18:2(9Z,11Z)) + CDP-DG(18:2(9Z,11Z)/i-18:0) => CL(a-13:0/18:2(9Z,11Z)/18:2(9Z,11Z)/i-18:0) + Cytidine monophosphate
PG(a-13:0/18:2(9Z,11Z)) + CDP-DG(18:2(9Z,11Z)/i-19:0) => CL(a-13:0/18:2(9Z,11Z)/18:2(9Z,11Z)/i-19:0) + Cytidine monophosphate
PG(a-13:0/18:2(9Z,11Z)) + CDP-DG(18:2(9Z,11Z)/i-20:0) => CL(a-13:0/18:2(9Z,11Z)/18:2(9Z,11Z)/i-20:0) + Cytidine monophosphate
PG(a-13:0/18:2(9Z,11Z)) + CDP-DG(18:2(9Z,11Z)/i-21:0) => CL(a-13:0/18:2(9Z,11Z)/18:2(9Z,11Z)/i-21:0) + Cytidine monophosphate
PG(a-13:0/18:2(9Z,11Z)) + CDP-DG(18:2(9Z,11Z)/i-22:0) => CL(a-13:0/18:2(9Z,11Z)/18:2(9Z,11Z)/i-22:0) + Cytidine monophosphate
PG(a-13:0/18:2(9Z,11Z)) + CDP-DG(18:2(9Z,11Z)/i-24:0) => CL(a-13:0/18:2(9Z,11Z)/18:2(9Z,11Z)/i-24:0) + Cytidine monophosphate
PG(a-13:0/18:2(9Z,11Z)) + CDP-DG(a-13:0/18:2(9Z,11Z)) => CL(a-13:0/18:2(9Z,11Z)/a-13:0/18:2(9Z,11Z)) + Cytidine monophosphate
PG(a-13:0/18:2(9Z,11Z)) + CDP-DG(a-13:0/a-13:0) => CL(a-13:0/18:2(9Z,11Z)/a-13:0/a-13:0) + Cytidine monophosphate
PG(a-13:0/18:2(9Z,11Z)) + CDP-DG(a-13:0/a-15:0) => CL(a-13:0/18:2(9Z,11Z)/a-13:0/a-15:0) + Cytidine monophosphate
PG(a-13:0/18:2(9Z,11Z)) + CDP-DG(a-13:0/a-17:0) => CL(a-13:0/18:2(9Z,11Z)/a-13:0/a-17:0) + Cytidine monophosphate
PG(a-13:0/18:2(9Z,11Z)) + CDP-DG(a-13:0/a-21:0) => CL(a-13:0/18:2(9Z,11Z)/a-13:0/a-21:0) + Cytidine monophosphate
PG(a-13:0/18:2(9Z,11Z)) + CDP-DG(a-13:0/a-25:0) => CL(a-13:0/18:2(9Z,11Z)/a-13:0/a-25:0) + Cytidine monophosphate
PG(a-13:0/18:2(9Z,11Z)) + CDP-DG(a-13:0/i-12:0) => CL(a-13:0/18:2(9Z,11Z)/a-13:0/i-12:0) + Cytidine monophosphate
PG(a-13:0/18:2(9Z,11Z)) + CDP-DG(a-13:0/i-13:0) => CL(a-13:0/18:2(9Z,11Z)/a-13:0/i-13:0) + Cytidine monophosphate
PG(a-13:0/18:2(9Z,11Z)) + CDP-DG(a-13:0/i-14:0) => CL(a-13:0/18:2(9Z,11Z)/a-13:0/i-14:0) + Cytidine monophosphate
PG(a-13:0/18:2(9Z,11Z)) + CDP-DG(a-13:0/i-15:0) => CL(a-13:0/18:2(9Z,11Z)/a-13:0/i-15:0) + Cytidine monophosphate
PG(a-13:0/18:2(9Z,11Z)) + CDP-DG(a-13:0/i-16:0) => CL(a-13:0/18:2(9Z,11Z)/a-13:0/i-16:0) + Cytidine monophosphate
PG(a-13:0/18:2(9Z,11Z)) + CDP-DG(a-13:0/i-17:0) => CL(a-13:0/18:2(9Z,11Z)/a-13:0/i-17:0) + Cytidine monophosphate
PG(a-13:0/18:2(9Z,11Z)) + CDP-DG(a-13:0/i-18:0) => CL(a-13:0/18:2(9Z,11Z)/a-13:0/i-18:0) + Cytidine monophosphate
PG(a-13:0/18:2(9Z,11Z)) + CDP-DG(a-13:0/i-19:0) => CL(a-13:0/18:2(9Z,11Z)/a-13:0/i-19:0) + Cytidine monophosphate
PG(a-13:0/18:2(9Z,11Z)) + CDP-DG(a-13:0/i-20:0) => CL(a-13:0/18:2(9Z,11Z)/a-13:0/i-20:0) + Cytidine monophosphate
PG(a-13:0/18:2(9Z,11Z)) + CDP-DG(a-13:0/i-21:0) => CL(a-13:0/18:2(9Z,11Z)/a-13:0/i-21:0) + Cytidine monophosphate
PG(a-13:0/18:2(9Z,11Z)) + CDP-DG(a-13:0/i-22:0) => CL(a-13:0/18:2(9Z,11Z)/a-13:0/i-22:0) + Cytidine monophosphate
PG(a-13:0/18:2(9Z,11Z)) + CDP-DG(a-13:0/i-24:0) => CL(a-13:0/18:2(9Z,11Z)/a-13:0/i-24:0) + Cytidine monophosphate
PG(a-13:0/18:2(9Z,11Z)) + CDP-DG(a-15:0/18:2(9Z,11Z)) => CL(a-13:0/18:2(9Z,11Z)/a-15:0/18:2(9Z,11Z)) + Cytidine monophosphate
PG(a-13:0/18:2(9Z,11Z)) + CDP-DG(a-15:0/a-13:0) => CL(a-13:0/18:2(9Z,11Z)/a-15:0/a-13:0) + Cytidine monophosphate
PG(a-13:0/18:2(9Z,11Z)) + CDP-DG(a-15:0/a-15:0) => CL(a-13:0/18:2(9Z,11Z)/a-15:0/a-15:0) + Cytidine monophosphate
PG(a-13:0/18:2(9Z,11Z)) + CDP-DG(a-15:0/a-17:0) => CL(a-13:0/18:2(9Z,11Z)/a-15:0/a-17:0) + Cytidine monophosphate
PG(a-13:0/18:2(9Z,11Z)) + CDP-DG(a-15:0/a-21:0) => CL(a-13:0/18:2(9Z,11Z)/a-15:0/a-21:0) + Cytidine monophosphate
PG(a-13:0/18:2(9Z,11Z)) + CDP-DG(a-15:0/a-25:0) => CL(a-13:0/18:2(9Z,11Z)/a-15:0/a-25:0) + Cytidine monophosphate
PG(a-13:0/18:2(9Z,11Z)) + CDP-DG(a-15:0/i-12:0) => CL(a-13:0/18:2(9Z,11Z)/a-15:0/i-12:0) + Cytidine monophosphate
PG(a-13:0/18:2(9Z,11Z)) + CDP-DG(a-15:0/i-13:0) => CL(a-13:0/18:2(9Z,11Z)/a-15:0/i-13:0) + Cytidine monophosphate
PG(a-13:0/18:2(9Z,11Z)) + CDP-DG(a-15:0/i-14:0) => CL(a-13:0/18:2(9Z,11Z)/a-15:0/i-14:0) + Cytidine monophosphate
PG(a-13:0/18:2(9Z,11Z)) + CDP-DG(a-15:0/i-15:0) => CL(a-13:0/18:2(9Z,11Z)/a-15:0/i-15:0) + Cytidine monophosphate
PG(a-13:0/18:2(9Z,11Z)) + CDP-DG(a-15:0/i-16:0) => CL(a-13:0/18:2(9Z,11Z)/a-15:0/i-16:0) + Cytidine monophosphate
PG(a-13:0/18:2(9Z,11Z)) + CDP-DG(a-15:0/i-17:0) => CL(a-13:0/18:2(9Z,11Z)/a-15:0/i-17:0) + Cytidine monophosphate
PG(a-13:0/18:2(9Z,11Z)) + CDP-DG(a-15:0/i-18:0) => CL(a-13:0/18:2(9Z,11Z)/a-15:0/i-18:0) + Cytidine monophosphate
PG(a-13:0/18:2(9Z,11Z)) + CDP-DG(a-15:0/i-19:0) => CL(a-13:0/18:2(9Z,11Z)/a-15:0/i-19:0) + Cytidine monophosphate
PG(a-13:0/18:2(9Z,11Z)) + CDP-DG(a-15:0/i-20:0) => CL(a-13:0/18:2(9Z,11Z)/a-15:0/i-20:0) + Cytidine monophosphate
PG(a-13:0/18:2(9Z,11Z)) + CDP-DG(a-15:0/i-21:0) => CL(a-13:0/18:2(9Z,11Z)/a-15:0/i-21:0) + Cytidine monophosphate
PG(a-13:0/18:2(9Z,11Z)) + CDP-DG(a-15:0/i-22:0) => CL(a-13:0/18:2(9Z,11Z)/a-15:0/i-22:0) + Cytidine monophosphate
PG(a-13:0/18:2(9Z,11Z)) + CDP-DG(a-15:0/i-24:0) => CL(a-13:0/18:2(9Z,11Z)/a-15:0/i-24:0) + Cytidine monophosphate
PG(a-13:0/18:2(9Z,11Z)) + CDP-DG(a-17:0/18:2(9Z,11Z)) => CL(a-13:0/18:2(9Z,11Z)/a-17:0/18:2(9Z,11Z)) + Cytidine monophosphate
PG(a-13:0/18:2(9Z,11Z)) + CDP-DG(a-17:0/a-13:0) => CL(a-13:0/18:2(9Z,11Z)/a-17:0/a-13:0) + Cytidine monophosphate
PG(a-13:0/18:2(9Z,11Z)) + CDP-DG(a-17:0/a-15:0) => CL(a-13:0/18:2(9Z,11Z)/a-17:0/a-15:0) + Cytidine monophosphate
PG(a-13:0/18:2(9Z,11Z)) + CDP-DG(a-17:0/a-17:0) => CL(a-13:0/18:2(9Z,11Z)/a-17:0/a-17:0) + Cytidine monophosphate
PG(a-13:0/18:2(9Z,11Z)) + CDP-DG(a-17:0/a-21:0) => CL(a-13:0/18:2(9Z,11Z)/a-17:0/a-21:0) + Cytidine monophosphate
PG(a-13:0/18:2(9Z,11Z)) + CDP-DG(a-17:0/a-25:0) => CL(a-13:0/18:2(9Z,11Z)/a-17:0/a-25:0) + Cytidine monophosphate
PG(a-13:0/18:2(9Z,11Z)) + CDP-DG(a-17:0/i-12:0) => CL(a-13:0/18:2(9Z,11Z)/a-17:0/i-12:0) + Cytidine monophosphate
PG(a-13:0/18:2(9Z,11Z)) + CDP-DG(a-17:0/i-13:0) => CL(a-13:0/18:2(9Z,11Z)/a-17:0/i-13:0) + Cytidine monophosphate
PG(a-13:0/18:2(9Z,11Z)) + CDP-DG(a-17:0/i-14:0) => CL(a-13:0/18:2(9Z,11Z)/a-17:0/i-14:0) + Cytidine monophosphate
PG(a-13:0/18:2(9Z,11Z)) + CDP-DG(a-17:0/i-15:0) => CL(a-13:0/18:2(9Z,11Z)/a-17:0/i-15:0) + Cytidine monophosphate
PG(a-13:0/18:2(9Z,11Z)) + CDP-DG(a-17:0/i-17:0) => CL(a-13:0/18:2(9Z,11Z)/a-17:0/i-17:0) + Cytidine monophosphate
PG(a-13:0/18:2(9Z,11Z)) + CDP-DG(a-17:0/i-18:0) => CL(a-13:0/18:2(9Z,11Z)/a-17:0/i-18:0) + Cytidine monophosphate
PG(a-13:0/18:2(9Z,11Z)) + CDP-DG(a-17:0/i-19:0) => CL(a-13:0/18:2(9Z,11Z)/a-17:0/i-19:0) + Cytidine monophosphate
PG(a-13:0/18:2(9Z,11Z)) + CDP-DG(a-17:0/i-20:0) => CL(a-13:0/18:2(9Z,11Z)/a-17:0/i-20:0) + Cytidine monophosphate
PG(a-13:0/18:2(9Z,11Z)) + CDP-DG(a-17:0/i-21:0) => CL(a-13:0/18:2(9Z,11Z)/a-17:0/i-21:0) + Cytidine monophosphate
PG(a-13:0/18:2(9Z,11Z)) + CDP-DG(a-17:0/i-22:0) => CL(a-13:0/18:2(9Z,11Z)/a-17:0/i-22:0) + Cytidine monophosphate
PG(a-13:0/18:2(9Z,11Z)) + CDP-DG(a-17:0/i-24:0) => CL(a-13:0/18:2(9Z,11Z)/a-17:0/i-24:0) + Cytidine monophosphate
PG(a-13:0/18:2(9Z,11Z)) + CDP-DG(a-21:0/18:2(9Z,11Z)) => CL(a-13:0/18:2(9Z,11Z)/a-21:0/18:2(9Z,11Z)) + Cytidine monophosphate
PG(a-13:0/18:2(9Z,11Z)) + CDP-DG(a-21:0/a-13:0) => CL(a-13:0/18:2(9Z,11Z)/a-21:0/a-13:0) + Cytidine monophosphate
PG(a-13:0/18:2(9Z,11Z)) + CDP-DG(a-21:0/a-15:0) => CL(a-13:0/18:2(9Z,11Z)/a-21:0/a-15:0) + Cytidine monophosphate
PG(a-13:0/18:2(9Z,11Z)) + CDP-DG(a-21:0/a-17:0) => CL(a-13:0/18:2(9Z,11Z)/a-21:0/a-17:0) + Cytidine monophosphate
PG(a-13:0/18:2(9Z,11Z)) + CDP-DG(a-21:0/a-21:0) => CL(a-13:0/18:2(9Z,11Z)/a-21:0/a-21:0) + Cytidine monophosphate
PG(a-13:0/18:2(9Z,11Z)) + CDP-DG(a-21:0/a-25:0) => CL(a-13:0/18:2(9Z,11Z)/a-21:0/a-25:0) + Cytidine monophosphate
PG(a-13:0/18:2(9Z,11Z)) + CDP-DG(a-21:0/i-12:0) => CL(a-13:0/18:2(9Z,11Z)/a-21:0/i-12:0) + Cytidine monophosphate
PG(a-13:0/18:2(9Z,11Z)) + CDP-DG(a-21:0/i-13:0) => CL(a-13:0/18:2(9Z,11Z)/a-21:0/i-13:0) + Cytidine monophosphate
PG(a-13:0/18:2(9Z,11Z)) + CDP-DG(a-21:0/i-14:0) => CL(a-13:0/18:2(9Z,11Z)/a-21:0/i-14:0) + Cytidine monophosphate
PG(a-13:0/18:2(9Z,11Z)) + CDP-DG(a-21:0/i-15:0) => CL(a-13:0/18:2(9Z,11Z)/a-21:0/i-15:0) + Cytidine monophosphate
PG(a-13:0/18:2(9Z,11Z)) + CDP-DG(a-21:0/i-16:0) => CL(a-13:0/18:2(9Z,11Z)/a-21:0/i-16:0) + Cytidine monophosphate
PG(a-13:0/18:2(9Z,11Z)) + CDP-DG(a-21:0/i-17:0) => CL(a-13:0/18:2(9Z,11Z)/a-21:0/i-17:0) + Cytidine monophosphate
PG(a-13:0/18:2(9Z,11Z)) + CDP-DG(a-21:0/i-18:0) => CL(a-13:0/18:2(9Z,11Z)/a-21:0/i-18:0) + Cytidine monophosphate
PG(a-13:0/18:2(9Z,11Z)) + CDP-DG(a-21:0/i-19:0) => CL(a-13:0/18:2(9Z,11Z)/a-21:0/i-19:0) + Cytidine monophosphate
PG(a-13:0/18:2(9Z,11Z)) + CDP-DG(a-21:0/i-20:0) => CL(a-13:0/18:2(9Z,11Z)/a-21:0/i-20:0) + Cytidine monophosphate
PG(a-13:0/18:2(9Z,11Z)) + CDP-DG(a-21:0/i-21:0) => CL(a-13:0/18:2(9Z,11Z)/a-21:0/i-21:0) + Cytidine monophosphate
PG(a-13:0/18:2(9Z,11Z)) + CDP-DG(a-21:0/i-22:0) => CL(a-13:0/18:2(9Z,11Z)/a-21:0/i-22:0) + Cytidine monophosphate
PG(a-13:0/18:2(9Z,11Z)) + CDP-DG(a-21:0/i-24:0) => CL(a-13:0/18:2(9Z,11Z)/a-21:0/i-24:0) + Cytidine monophosphate
PG(a-13:0/18:2(9Z,11Z)) + CDP-DG(a-25:0/18:2(9Z,11Z)) => CL(a-13:0/18:2(9Z,11Z)/a-25:0/18:2(9Z,11Z)) + Cytidine monophosphate
PG(a-13:0/18:2(9Z,11Z)) + CDP-DG(a-25:0/a-13:0) => CL(a-13:0/18:2(9Z,11Z)/a-25:0/a-13:0) + Cytidine monophosphate
PG(a-13:0/18:2(9Z,11Z)) + CDP-DG(a-25:0/a-15:0) => CL(a-13:0/18:2(9Z,11Z)/a-25:0/a-15:0) + Cytidine monophosphate
PG(a-13:0/18:2(9Z,11Z)) + CDP-DG(a-25:0/a-17:0) => CL(a-13:0/18:2(9Z,11Z)/a-25:0/a-17:0) + Cytidine monophosphate
PG(a-13:0/18:2(9Z,11Z)) + CDP-DG(a-25:0/a-21:0) => CL(a-13:0/18:2(9Z,11Z)/a-25:0/a-21:0) + Cytidine monophosphate
PG(a-13:0/18:2(9Z,11Z)) + CDP-DG(a-25:0/a-25:0) => CL(a-13:0/18:2(9Z,11Z)/a-25:0/a-25:0) + Cytidine monophosphate
PG(a-13:0/18:2(9Z,11Z)) + CDP-DG(a-25:0/i-12:0) => CL(a-13:0/18:2(9Z,11Z)/a-25:0/i-12:0) + Cytidine monophosphate
PG(a-13:0/18:2(9Z,11Z)) + CDP-DG(a-25:0/i-13:0) => CL(a-13:0/18:2(9Z,11Z)/a-25:0/i-13:0) + Cytidine monophosphate
PG(a-13:0/18:2(9Z,11Z)) + CDP-DG(a-25:0/i-14:0) => CL(a-13:0/18:2(9Z,11Z)/a-25:0/i-14:0) + Cytidine monophosphate
PG(a-13:0/18:2(9Z,11Z)) + CDP-DG(a-25:0/i-15:0) => CL(a-13:0/18:2(9Z,11Z)/a-25:0/i-15:0) + Cytidine monophosphate
PG(a-13:0/18:2(9Z,11Z)) + CDP-DG(a-25:0/i-16:0) => CL(a-13:0/18:2(9Z,11Z)/a-25:0/i-16:0) + Cytidine monophosphate
PG(a-13:0/18:2(9Z,11Z)) + CDP-DG(a-25:0/i-17:0) => CL(a-13:0/18:2(9Z,11Z)/a-25:0/i-17:0) + Cytidine monophosphate
PG(a-13:0/18:2(9Z,11Z)) + CDP-DG(a-25:0/i-18:0) => CL(a-13:0/18:2(9Z,11Z)/a-25:0/i-18:0) + Cytidine monophosphate
PG(a-13:0/18:2(9Z,11Z)) + CDP-DG(a-25:0/i-19:0) => CL(a-13:0/18:2(9Z,11Z)/a-25:0/i-19:0) + Cytidine monophosphate
PG(a-13:0/18:2(9Z,11Z)) + CDP-DG(a-25:0/i-20:0) => CL(a-13:0/18:2(9Z,11Z)/a-25:0/i-20:0) + Cytidine monophosphate
PG(a-13:0/18:2(9Z,11Z)) + CDP-DG(a-25:0/i-21:0) => CL(a-13:0/18:2(9Z,11Z)/a-25:0/i-21:0) + Cytidine monophosphate
PG(a-13:0/18:2(9Z,11Z)) + CDP-DG(a-25:0/i-22:0) => CL(a-13:0/18:2(9Z,11Z)/a-25:0/i-22:0) + Cytidine monophosphate
PG(a-13:0/18:2(9Z,11Z)) + CDP-DG(a-25:0/i-24:0) => CL(a-13:0/18:2(9Z,11Z)/a-25:0/i-24:0) + Cytidine monophosphate
PG(a-13:0/18:2(9Z,11Z)) + CDP-DG(i-12:0/18:2(9Z,11Z)) => CL(a-13:0/18:2(9Z,11Z)/i-12:0/18:2(9Z,11Z)) + Cytidine monophosphate
PG(a-13:0/18:2(9Z,11Z)) + CDP-DG(i-12:0/a-13:0) => CL(a-13:0/18:2(9Z,11Z)/i-12:0/a-13:0) + Cytidine monophosphate
PG(a-13:0/18:2(9Z,11Z)) + CDP-DG(i-12:0/a-15:0) => CL(a-13:0/18:2(9Z,11Z)/i-12:0/a-15:0) + Cytidine monophosphate
PG(a-13:0/18:2(9Z,11Z)) + CDP-DG(i-12:0/a-17:0) => CL(a-13:0/18:2(9Z,11Z)/i-12:0/a-17:0) + Cytidine monophosphate
PG(a-13:0/18:2(9Z,11Z)) + CDP-DG(i-12:0/a-21:0) => CL(a-13:0/18:2(9Z,11Z)/i-12:0/a-21:0) + Cytidine monophosphate
PG(a-13:0/18:2(9Z,11Z)) + CDP-DG(i-12:0/a-25:0) => CL(a-13:0/18:2(9Z,11Z)/i-12:0/a-25:0) + Cytidine monophosphate
PG(a-13:0/18:2(9Z,11Z)) + CDP-DG(i-12:0/i-12:0) => CL(a-13:0/18:2(9Z,11Z)/i-12:0/i-12:0) + Cytidine monophosphate
PG(a-13:0/18:2(9Z,11Z)) + CDP-DG(i-12:0/i-13:0) => CL(a-13:0/18:2(9Z,11Z)/i-12:0/i-13:0) + Cytidine monophosphate
PG(a-13:0/18:2(9Z,11Z)) + CDP-DG(i-12:0/i-14:0) => CL(a-13:0/18:2(9Z,11Z)/i-12:0/i-14:0) + Cytidine monophosphate
PG(a-13:0/18:2(9Z,11Z)) + CDP-DG(i-12:0/i-15:0) => CL(a-13:0/18:2(9Z,11Z)/i-12:0/i-15:0) + Cytidine monophosphate
PG(a-13:0/18:2(9Z,11Z)) + CDP-DG(i-12:0/i-16:0) => CL(a-13:0/18:2(9Z,11Z)/i-12:0/i-16:0) + Cytidine monophosphate
PG(a-13:0/18:2(9Z,11Z)) + CDP-DG(i-12:0/i-17:0) => CL(a-13:0/18:2(9Z,11Z)/i-12:0/i-17:0) + Cytidine monophosphate
PG(a-13:0/18:2(9Z,11Z)) + CDP-DG(i-12:0/i-18:0) => CL(a-13:0/18:2(9Z,11Z)/i-12:0/i-18:0) + Cytidine monophosphate
PG(a-13:0/18:2(9Z,11Z)) + CDP-DG(i-12:0/i-19:0) => CL(a-13:0/18:2(9Z,11Z)/i-12:0/i-19:0) + Cytidine monophosphate
PG(a-13:0/18:2(9Z,11Z)) + CDP-DG(i-12:0/i-20:0) => CL(a-13:0/18:2(9Z,11Z)/i-12:0/i-20:0) + Cytidine monophosphate
PG(a-13:0/18:2(9Z,11Z)) + CDP-DG(i-12:0/i-21:0) => CL(a-13:0/18:2(9Z,11Z)/i-12:0/i-21:0) + Cytidine monophosphate
PG(a-13:0/18:2(9Z,11Z)) + CDP-DG(i-12:0/i-22:0) => CL(a-13:0/18:2(9Z,11Z)/i-12:0/i-22:0) + Cytidine monophosphate
PG(a-13:0/18:2(9Z,11Z)) + CDP-DG(i-12:0/i-24:0) => CL(a-13:0/18:2(9Z,11Z)/i-12:0/i-24:0) + Cytidine monophosphate
PG(a-13:0/18:2(9Z,11Z)) + CDP-DG(i-13:0/18:2(9Z,11Z)) => CL(a-13:0/18:2(9Z,11Z)/i-13:0/18:2(9Z,11Z)) + Cytidine monophosphate
PG(a-13:0/18:2(9Z,11Z)) + CDP-DG(i-13:0/a-13:0) => CL(a-13:0/18:2(9Z,11Z)/i-13:0/a-13:0) + Cytidine monophosphate
PG(a-13:0/18:2(9Z,11Z)) + CDP-DG(i-13:0/a-15:0) => CL(a-13:0/18:2(9Z,11Z)/i-13:0/a-15:0) + Cytidine monophosphate
PG(a-13:0/18:2(9Z,11Z)) + CDP-DG(i-13:0/a-17:0) => CL(a-13:0/18:2(9Z,11Z)/i-13:0/a-17:0) + Cytidine monophosphate
PG(a-13:0/18:2(9Z,11Z)) + CDP-DG(i-13:0/a-21:0) => CL(a-13:0/18:2(9Z,11Z)/i-13:0/a-21:0) + Cytidine monophosphate
PG(a-13:0/18:2(9Z,11Z)) + CDP-DG(i-13:0/a-25:0) => CL(a-13:0/18:2(9Z,11Z)/i-13:0/a-25:0) + Cytidine monophosphate
PG(a-13:0/18:2(9Z,11Z)) + CDP-DG(i-13:0/i-12:0) => CL(a-13:0/18:2(9Z,11Z)/i-13:0/i-12:0) + Cytidine monophosphate
PG(a-13:0/18:2(9Z,11Z)) + CDP-DG(i-13:0/i-13:0) => CL(a-13:0/18:2(9Z,11Z)/i-13:0/i-13:0) + Cytidine monophosphate
PG(a-13:0/18:2(9Z,11Z)) + CDP-DG(i-13:0/i-14:0) => CL(a-13:0/18:2(9Z,11Z)/i-13:0/i-14:0) + Cytidine monophosphate
PG(a-13:0/18:2(9Z,11Z)) + CDP-DG(i-13:0/i-15:0) => CL(a-13:0/18:2(9Z,11Z)/i-13:0/i-15:0) + Cytidine monophosphate